Pathway: Limonene and pinene degradation - Sphingomonas sp. NIBR02145
KEGG pathway spnb00903
Organism: Sphingomonas sp. NIBR02145 (Prokaryotes > Bacteria > Alphaproteobacteria > Sphingomonas)
Derived from the reference map by orthology, which does not show that the pathway is active here.
Only part of this genome's gene assignments is listed here.
Class: Metabolism > Metabolism of terpenoids and polyketides

Reactions
  Perillyl aldehyde => Perillic acid. Perillyl aldehyde + H2O + NAD+ <=> Perillic acid + NADH + H+ (R06366, EC 1.2.1.3). Catalysed by aldehyde dehydrogenase (NAD+): O3305_11040.
